479437.5 (emmamglass/PATHGENN): Phosphonate and phosphinate metabolism
Organism: Eggerthella lenta DSM 2243
3 reactions and 4 genes.
The model file names no subsystems; reactions are grouped by the subsystem or pathway that their identifiers have in BiGG, VMH, KEGG or MetaCyc, so a group may be only a fragment of its pathway.
Identifiers like ele:Elen_2312 are KEGG genes, often of other species, which seem to stand in for this genome's matching genes.

1. (2-Aminoethyl)phosphonate:pyruvate aminotransferase, EC 2.6.1.37
   Ciliatine + Pyruvate <-> Phosphonoacetaldehyde + L-Alanine  (cytosol)
   Genes: ele:Elen_2312

2. 2-Phosphonoacetaldehyde phosphonohydrolase, EC 3.11.1.1
   Phosphonoacetaldehyde + H2O -> Phosphate + H+ + Acetaldehyde  (cytosol)
   Genes: ele:Elen_2313

3. acetyl-CoA:demethylphosphinothricin N-acetyltransferase, EC 2.3.1.-, 2.3.1.183
   Demethylphosphinothricin + Acetyl-CoA <-> N-Adpt + CoA + H+  (cytosol)
   Genes: sxi:SXIM_43020 or mmaa:FR932_05245